One subsystem of DL (cumbof/muODE), a genome-scale metabolic model of an organism or community that the file does not name: 3 reactions and 2 genes.

1. proline racemase, EC 5.1.1.4
   L-Proline ⇌ D-Proline  (cytosol)
   Genes: CP102280_1_428
   KEGG R01255; MetaNetX MNXR106886

2. 5-Aminopentanoate:lipoate oxidoreductase (cyclizing), EC 1.21.4.1
   D-Proline + Dihydrolipoate → 5-Aminopentanoate + Lipoate  (cytosol)
   Genes: CP102280_1_430
   MetaNetX MNXR114969

3. 5-Aminopentanoate:lipoate oxidoreductase (cyclizing), EC 1.21.4.1
   D-Proline + Dihydrolipoate → 5-Aminopentanoate + (R)-Lipoic acid  (cytosol)
   Genes: CP102280_1_430

Genes: CP102280_1_428, CP102280_1_430

Subsystem: L-proline degradation II (reductive Stickland reaction)